One subsystem of AGORA 1.03 Paenibacillus daejeonensis DSM 15491, a genome-scale metabolic model of Paenibacillus daejeonensis DSM 15491: 121 reactions and 48 genes (part 1 of 2).

1. 3-oxoacyl-[acyl-carrier-protein] synthase (n-C12:1), EC 2.3.1.41
   cis-dec-3-enoyl-[acyl-carrier protein] (n-C10:1) + H+ + Malonyl-[acyl-carrier protein] -> 3-oxo-cis-dodec-5-enoyl-[acyl-carrier protein] + acyl carrier protein + CO2  (cytosol)

2. acyl-[acyl-carrier-protein] synthetase  (n-C12:0), EC 6.2.1.
   acyl carrier protein + ATP + laurate -> AMP + Dodecanoyl-ACP (n-C12:0ACP) + Diphosphate  (cytosol)

3. 3-oxoacyl-[acyl-carrier-protein] synthase (n-C14:0), EC 2.3.1.86
   Dodecanoyl-ACP (n-C12:0ACP) + H+ + Malonyl-[acyl-carrier protein] -> 3-Oxotetradecanoyl-[acyl-carrier protein] + acyl carrier protein + CO2  (cytosol)
   Genes: ((g.29647.CDS.5355 or g.29647.CDS.3297) and g.29647.CDS.5371) or g.29647.CDS.4923

4. 3-oxoacyl-[acyl-carrier-protein] reductase (n-C14:0), EC 1.1.1.100, 2.3.1.-, 2.3.1.85
   3-Oxotetradecanoyl-[acyl-carrier protein] + H+ + NADPH <-> (R)-3-Hydroxytetradecanoyl-[acyl-carrier protein] + NADP+  (cytosol)
   Genes: (g.29647.CDS.4772 or g.29647.CDS.4080 or g.29647.CDS.3255 or g.29647.CDS.4796 or g.29647.CDS.5848 or g.29647.CDS.4522 or g.29647.CDS.2487 or g.29647.CDS.78 or g.29647.CDS.3300 or g.29647.CDS.5626 or g.29647.CDS.5723 or g.29647.CDS.3165 or g.29647.CDS.3808 or g.29647.CDS.5138 or g.29647.CDS.3137 or g.29647.CDS.5923 or g.29647.CDS.4610 or g.29647.CDS.2025 or g.29647.CDS.6207 or g.29647.CDS.4983 or g.29647.CDS.1894 or g.29647.CDS.2748 or g.29647.CDS.280 or g.29647.CDS.2470 or g.29647.CDS.248 or g.29647.CDS.1734 or g.29647.CDS.3117 or g.29647.CDS.1325) or g.29647.CDS.5527

5. 2-methylpropionyl-ACPmalonyl-[acyl-carrier-protein] C-acyltransferase (decarboxylating)
   2-methylpropionyl-ACP,isobutyryl-ACP + H+ + Malonyl-[acyl-carrier protein] -> 4-methyl-3-oxo-pentanoyl-ACP + acyl carrier protein + CO2  (cytosol)
   Genes: g.29647.CDS.5371 and (g.29647.CDS.3297 or g.29647.CDS.5355)

6. 4-methyl-3-oxo-pentanoyl-ACPNADP+ oxidoreductase
   4-methyl-3-oxo-pentanoyl-ACP + H+ + NADPH <-> 4-methyl-3-hydroxy-pentanoyl-ACP + NADP+  (cytosol)
   Genes: g.29647.CDS.3165 or g.29647.CDS.5723 or g.29647.CDS.5626 or g.29647.CDS.5138 or g.29647.CDS.3808 or g.29647.CDS.3137 or g.29647.CDS.4796 or g.29647.CDS.3255 or g.29647.CDS.4080 or g.29647.CDS.4772 or g.29647.CDS.3300 or g.29647.CDS.2487 or g.29647.CDS.78 or g.29647.CDS.4522 or g.29647.CDS.5848 or g.29647.CDS.1734 or g.29647.CDS.248 or g.29647.CDS.2470 or g.29647.CDS.280 or g.29647.CDS.2748 or g.29647.CDS.3117 or g.29647.CDS.1325 or g.29647.CDS.2025 or g.29647.CDS.4610 or g.29647.CDS.5923 or g.29647.CDS.1894 or g.29647.CDS.6207 or g.29647.CDS.4983

7. 3-methylbutanoyl-ACPmalonyl-[acyl-carrier-protein] C-acyltransferase (decarboxylating)
   3-methylbutanoyl-ACP,isovaleryl-ACP + H+ + Malonyl-[acyl-carrier protein] -> 5-methyl-3-oxo-hexanoyl-ACP + acyl carrier protein + CO2  (cytosol)
   Genes: (g.29647.CDS.3297 or g.29647.CDS.5355) and g.29647.CDS.5371

8. 5-methyl-3-oxo-hexanoyl-ACPNADP+ oxidoreductase
   5-methyl-3-oxo-hexanoyl-ACP + H+ + NADPH <-> 5-methyl-3-hydroxy-hexanoyl-ACP + NADP+  (cytosol)
   Genes: g.29647.CDS.3117 or g.29647.CDS.1325 or g.29647.CDS.2470 or g.29647.CDS.2748 or g.29647.CDS.280 or g.29647.CDS.1734 or g.29647.CDS.248 or g.29647.CDS.4983 or g.29647.CDS.6207 or g.29647.CDS.1894 or g.29647.CDS.4610 or g.29647.CDS.5923 or g.29647.CDS.2025 or g.29647.CDS.5138 or g.29647.CDS.3808 or g.29647.CDS.3137 or g.29647.CDS.5723 or g.29647.CDS.5626 or g.29647.CDS.3165 or g.29647.CDS.4522 or g.29647.CDS.5848 or g.29647.CDS.3300 or g.29647.CDS.78 or g.29647.CDS.2487 or g.29647.CDS.4080 or g.29647.CDS.4772 or g.29647.CDS.4796 or g.29647.CDS.3255

9. 5-methyl-3-hydroxy-hexanoyl-ACP hydro-lyase
   5-methyl-3-hydroxy-hexanoyl-ACP -> 5-methyl-trans-hex-2-enoyl-ACP + H2O  (cytosol)
   Genes: unknown gene

10. 5-methyl-trans-hex-2-enoyl-ACPNAD+ oxidoreductase (A-specific)
   5-methyl-trans-hex-2-enoyl-ACP + H+ + NADH -> 5-methyl-hexanoyl-ACP + NAD+  (cytosol)
   Genes: g.29647.CDS.1422

11. 5-methyl-hexanoyl-ACPmalonyl-[acyl-carrier-protein] C-acyltransferase (decarboxylating)
   5-methyl-hexanoyl-ACP + H+ + Malonyl-[acyl-carrier protein] -> 7-methyl-3-oxo-octanoyl-ACP + acyl carrier protein + CO2  (cytosol)
   Genes: g.29647.CDS.5371 and (g.29647.CDS.5355 or g.29647.CDS.3297)

12. 7-methyl-3-oxo-octanoyl-ACPNADP+ oxidoreductase
   7-methyl-3-oxo-octanoyl-ACP + H+ + NADPH <-> 7-methyl-3-hydroxy-octanoyl-ACP + NADP+  (cytosol)
   Genes: g.29647.CDS.3137 or g.29647.CDS.5138 or g.29647.CDS.3808 or g.29647.CDS.3165 or g.29647.CDS.5723 or g.29647.CDS.5626 or g.29647.CDS.78 or g.29647.CDS.2487 or g.29647.CDS.3300 or g.29647.CDS.5848 or g.29647.CDS.4522 or g.29647.CDS.3255 or g.29647.CDS.4796 or g.29647.CDS.4772 or g.29647.CDS.4080 or g.29647.CDS.3117 or g.29647.CDS.1325 or g.29647.CDS.248 or g.29647.CDS.1734 or g.29647.CDS.280 or g.29647.CDS.2748 or g.29647.CDS.2470 or g.29647.CDS.1894 or g.29647.CDS.6207 or g.29647.CDS.4983 or g.29647.CDS.2025 or g.29647.CDS.5923 or g.29647.CDS.4610

13. 7-methyl-3-hydroxy-octanoyl-ACP hydro-lyase
   7-methyl-3-hydroxy-octanoyl-ACP -> 7-methyl-trans-oct-2-enoyl-ACP + H2O  (cytosol)
   Genes: unknown gene

14. 7-methyl-trans-oct-2-enoyl-ACPNAD+ oxidoreductase (A-specific)
   7-methyl-trans-oct-2-enoyl-ACP + H+ + NADH -> 7-methyl-octanoyl-ACP + NAD+  (cytosol)
   Genes: g.29647.CDS.1422

15. 7-methyl-octanoyl-ACPmalonyl-[acyl-carrier-protein] C-acyltransferase (decarboxylating)
   7-methyl-octanoyl-ACP + H+ + Malonyl-[acyl-carrier protein] -> 9-methyl-3-oxo-decanoyl-ACP + acyl carrier protein + CO2  (cytosol)
   Genes: g.29647.CDS.5371 and (g.29647.CDS.3297 or g.29647.CDS.5355)

16. 9-methyl-3-oxo-decanoyl-ACPNADP+ oxidoreductase
   9-methyl-3-oxo-decanoyl-ACP + H+ + NADPH <-> 9-methyl-3-hydroxy-decanoyl-ACP + NADP+  (cytosol)
   Genes: g.29647.CDS.2025 or g.29647.CDS.5923 or g.29647.CDS.4610 or g.29647.CDS.1894 or g.29647.CDS.4983 or g.29647.CDS.6207 or g.29647.CDS.248 or g.29647.CDS.1734 or g.29647.CDS.280 or g.29647.CDS.2748 or g.29647.CDS.2470 or g.29647.CDS.1325 or g.29647.CDS.3117 or g.29647.CDS.3255 or g.29647.CDS.4796 or g.29647.CDS.4772 or g.29647.CDS.4080 or g.29647.CDS.2487 or g.29647.CDS.78 or g.29647.CDS.3300 or g.29647.CDS.5848 or g.29647.CDS.4522 or g.29647.CDS.3165 or g.29647.CDS.5723 or g.29647.CDS.5626 or g.29647.CDS.5138 or g.29647.CDS.3137 or g.29647.CDS.3808

17. 9-methyl-3-hydroxy-decanoyl-ACP hydro-lyase
   9-methyl-3-hydroxy-decanoyl-ACP -> 9-methyl-trans-dec-2-enoyl-ACP + H2O  (cytosol)
   Genes: unknown gene

18. 9-methyl-trans-dec-2-enoyl-ACPNAD+ oxidoreductase (A-specific)
   9-methyl-trans-dec-2-enoyl-ACP + H+ + NADH -> 9-methyl-decanoyl-ACP + NAD+  (cytosol)
   Genes: g.29647.CDS.1422

19. 9-methyl-decanoyl-ACPmalonyl-[acyl-carrier-protein] C-acyltransferase (decarboxylating)
   9-methyl-decanoyl-ACP + H+ + Malonyl-[acyl-carrier protein] -> 11-methyl-3-oxo-dodecanoyl-ACP + acyl carrier protein + CO2  (cytosol)
   Genes: (g.29647.CDS.3297 or g.29647.CDS.5355) and g.29647.CDS.5371

20. 11-methyl-3-oxo-dodecanoyl-ACPNADP+ oxidoreductase
   11-methyl-3-oxo-dodecanoyl-ACP + H+ + NADPH <-> 11-methyl-3-hydroxy-dodecanoyl-ACP + NADP+  (cytosol)
   Genes: g.29647.CDS.4772 or g.29647.CDS.4080 or g.29647.CDS.3255 or g.29647.CDS.4796 or g.29647.CDS.5848 or g.29647.CDS.4522 or g.29647.CDS.78 or g.29647.CDS.2487 or g.29647.CDS.3300 or g.29647.CDS.5723 or g.29647.CDS.5626 or g.29647.CDS.3165 or g.29647.CDS.5138 or g.29647.CDS.3137 or g.29647.CDS.3808 or g.29647.CDS.5923 or g.29647.CDS.4610 or g.29647.CDS.2025 or g.29647.CDS.6207 or g.29647.CDS.4983 or g.29647.CDS.1894 or g.29647.CDS.280 or g.29647.CDS.2748 or g.29647.CDS.2470 or g.29647.CDS.248 or g.29647.CDS.1734 or g.29647.CDS.1325 or g.29647.CDS.3117

21. 11-methyl-3-hydroxy-dodecanoyl-ACP hydro-lyase
   11-methyl-3-hydroxy-dodecanoyl-ACP -> 11-methyl-trans-dodec-2-enoyl-ACP + H2O  (cytosol)
   Genes: unknown gene

22. 11-methyl-trans-dodec-2-enoyl-ACPNAD+ oxidoreductase (A-specific)
   11-methyl-trans-dodec-2-enoyl-ACP + H+ + NADH -> 11-methyl-dodecanoyl-ACP + NAD+  (cytosol)
   Genes: g.29647.CDS.1422

23. 11-methyl-dodecanoyl-ACPmalonyl-[acyl-carrier-protein] C-acyltransferase (decarboxylating)
   11-methyl-dodecanoyl-ACP + H+ + Malonyl-[acyl-carrier protein] -> 13-methyl-3-oxo-tetra-decanoyl-ACP + acyl carrier protein + CO2  (cytosol)
   Genes: (g.29647.CDS.5355 or g.29647.CDS.3297) and g.29647.CDS.5371

24. 13-methyl-3-oxo-tetra-decanoyl-ACPNADP+ oxidoreductase
   13-methyl-3-oxo-tetra-decanoyl-ACP + H+ + NADPH <-> 13-methyl-3-hydroxy-tetra-decanoyl-ACP + NADP+  (cytosol)
   Genes: g.29647.CDS.5138 or g.29647.CDS.3808 or g.29647.CDS.3137 or g.29647.CDS.3165 or g.29647.CDS.5723 or g.29647.CDS.5626 or g.29647.CDS.3300 or g.29647.CDS.78 or g.29647.CDS.2487 or g.29647.CDS.4522 or g.29647.CDS.5848 or g.29647.CDS.4796 or g.29647.CDS.3255 or g.29647.CDS.4080 or g.29647.CDS.4772 or g.29647.CDS.1325 or g.29647.CDS.3117 or g.29647.CDS.1734 or g.29647.CDS.248 or g.29647.CDS.2470 or g.29647.CDS.2748 or g.29647.CDS.280 or g.29647.CDS.1894 or g.29647.CDS.4983 or g.29647.CDS.6207 or g.29647.CDS.2025 or g.29647.CDS.4610 or g.29647.CDS.5923

25. 13-methyl-3-hydroxy-tetra-decanoyl-ACP hydro-lyase
   13-methyl-3-hydroxy-tetra-decanoyl-ACP -> 13-methyl-trans-tetra-dec-2-enoyl-ACP + H2O  (cytosol)
   Genes: unknown gene

26. 13-methyl-trans-tetra-dec-2-enoyl-ACPNAD+ oxidoreductase (A-specific)
   13-methyl-trans-tetra-dec-2-enoyl-ACP + H+ + NADH -> 13-methyl-tetra-decanoyl-ACP + NAD+  (cytosol)
   Genes: g.29647.CDS.1422

27. 13-methyl-tetra-decanoyl-ACPmalonyl-[acyl-carrier-protein] C-acyltransferase (decarboxylating)
   13-methyl-tetra-decanoyl-ACP + H+ + Malonyl-[acyl-carrier protein] -> 15-methyl-3-oxo-hexa-decanoyl-ACP + acyl carrier protein + CO2  (cytosol)
   Genes: g.29647.CDS.5371 and (g.29647.CDS.5355 or g.29647.CDS.3297)

28. 15-methyl-3-oxo-hexa-decanoyl-ACPNADP+ oxidoreductase
   15-methyl-3-oxo-hexa-decanoyl-ACP + H+ + NADPH <-> 15-methyl-3-hydroxy-hexa-decanoyl-ACP + NADP+  (cytosol)
   Genes: g.29647.CDS.4796 or g.29647.CDS.3255 or g.29647.CDS.4080 or g.29647.CDS.4772 or g.29647.CDS.3300 or g.29647.CDS.2487 or g.29647.CDS.78 or g.29647.CDS.4522 or g.29647.CDS.5848 or g.29647.CDS.3165 or g.29647.CDS.5626 or g.29647.CDS.5723 or g.29647.CDS.5138 or g.29647.CDS.3137 or g.29647.CDS.3808 or g.29647.CDS.2025 or g.29647.CDS.4610 or g.29647.CDS.5923 or g.29647.CDS.1894 or g.29647.CDS.6207 or g.29647.CDS.4983 or g.29647.CDS.1734 or g.29647.CDS.248 or g.29647.CDS.2470 or g.29647.CDS.280 or g.29647.CDS.2748 or g.29647.CDS.1325 or g.29647.CDS.3117

29. 15-methyl-3-hydroxy-hexa-decanoyl-ACP hydro-lyase
   15-methyl-3-hydroxy-hexa-decanoyl-ACP -> 15-methyl-trans-hexa-dec-2-enoyl-ACP + H2O  (cytosol)
   Genes: unknown gene

30. 15-methyl-trans-hexa-dec-2-enoyl-ACPNAD+ oxidoreductase (A-specific)
   15-methyl-trans-hexa-dec-2-enoyl-ACP + H+ + NADH -> 15-methyl-hexa-decanoyl-ACP + NAD+  (cytosol)
   Genes: g.29647.CDS.1422

31. 4-methyl-3-oxo-hexanoyl-ACPmalonyl-[acyl-carrier-protein] C-acyltransferase (decarboxylating)
   2-methylbutanoyl-ACP,2-methylbutyryl-ACP + H+ + Malonyl-[acyl-carrier protein] -> 4-methyl-3-oxo-hexanoyl-ACP + acyl carrier protein + CO2  (cytosol)
   Genes: g.29647.CDS.5371 and (g.29647.CDS.5355 or g.29647.CDS.3297)

32. 4-methyl-3-oxo-hexanoyl-ACPNADP+ oxidoreductase
   4-methyl-3-oxo-hexanoyl-ACP + H+ + NADPH <-> 4-methyl-3-hydroxy-hexanoyl-ACP + NADP+  (cytosol)
   Genes: g.29647.CDS.4610 or g.29647.CDS.5923 or g.29647.CDS.2025 or g.29647.CDS.4983 or g.29647.CDS.6207 or g.29647.CDS.1894 or g.29647.CDS.2470 or g.29647.CDS.280 or g.29647.CDS.2748 or g.29647.CDS.1734 or g.29647.CDS.248 or g.29647.CDS.1325 or g.29647.CDS.3117 or g.29647.CDS.4080 or g.29647.CDS.4772 or g.29647.CDS.4796 or g.29647.CDS.3255 or g.29647.CDS.4522 or g.29647.CDS.5848 or g.29647.CDS.3300 or g.29647.CDS.2487 or g.29647.CDS.78 or g.29647.CDS.5723 or g.29647.CDS.5626 or g.29647.CDS.3165 or g.29647.CDS.5138 or g.29647.CDS.3808 or g.29647.CDS.3137

33. 4-methyl-3-hydroxy-hexanoyl-ACP hydro-lyase
   4-methyl-3-hydroxy-hexanoyl-ACP -> 4-methyl-trans-hex-2-enoyl-ACP + H2O  (cytosol)
   Genes: unknown gene

34. 4-methyl-trans-hex-2-enoyl-ACPNAD+ oxidoreductase (A-specific)
   4-methyl-trans-hex-2-enoyl-ACP + H+ + NADH -> 4-methyl-hexanoyl-ACP + NAD+  (cytosol)
   Genes: g.29647.CDS.1422

35. 4-methyl-hexanoyl-ACPmalonyl-[acyl-carrier-protein] C-acyltransferase (decarboxylating)
   4-methyl-hexanoyl-ACP + H+ + Malonyl-[acyl-carrier protein] -> 6-methyl-3-oxo-octanoyl-ACP + acyl carrier protein + CO2  (cytosol)
   Genes: g.29647.CDS.5371 and (g.29647.CDS.5355 or g.29647.CDS.3297)

36. 6-methyl-3-oxo-octanoyl-ACPNADP+ oxidoreductase
   6-methyl-3-oxo-octanoyl-ACP + H+ + NADPH <-> 6-methyl-3-hydroxy-octanoyl-ACP + NADP+  (cytosol)
   Genes: g.29647.CDS.4610 or g.29647.CDS.5923 or g.29647.CDS.2025 or g.29647.CDS.6207 or g.29647.CDS.4983 or g.29647.CDS.1894 or g.29647.CDS.2470 or g.29647.CDS.2748 or g.29647.CDS.280 or g.29647.CDS.1734 or g.29647.CDS.248 or g.29647.CDS.3117 or g.29647.CDS.1325 or g.29647.CDS.4080 or g.29647.CDS.4772 or g.29647.CDS.4796 or g.29647.CDS.3255 or g.29647.CDS.4522 or g.29647.CDS.5848 or g.29647.CDS.3300 or g.29647.CDS.2487 or g.29647.CDS.78 or g.29647.CDS.5723 or g.29647.CDS.5626 or g.29647.CDS.3165 or g.29647.CDS.3137 or g.29647.CDS.5138 or g.29647.CDS.3808

37. 6-methyl-3-hydroxy-octanoyl-ACP hydro-lyase
   6-methyl-3-hydroxy-octanoyl-ACP -> 6-methyl-trans-oct-2-enoyl-ACP + H2O  (cytosol)
   Genes: unknown gene

38. 6-methyl-trans-oct-2-enoyl-ACPNAD+ oxidoreductase (A-specific)
   6-methyl-trans-oct-2-enoyl-ACP + H+ + NADH -> 6-methyl-octanoyl-ACP + NAD+  (cytosol)
   Genes: g.29647.CDS.1422

39. 6-methyl-octanoyl-ACPmalonyl-[acyl-carrier-protein] C-acyltransferase (decarboxylating)
   6-methyl-octanoyl-ACP + H+ + Malonyl-[acyl-carrier protein] -> 8-methyl-3-oxo-decanoyl-ACP + acyl carrier protein + CO2  (cytosol)
   Genes: g.29647.CDS.5371 and (g.29647.CDS.3297 or g.29647.CDS.5355)

40. 8-methyl-3-oxo-decanoyl-ACPNADP+ oxidoreductase
   8-methyl-3-oxo-decanoyl-ACP + H+ + NADPH <-> 8-methyl-3-hydroxy-decanoyl-ACP + NADP+  (cytosol)
   Genes: g.29647.CDS.4610 or g.29647.CDS.5923 or g.29647.CDS.2025 or g.29647.CDS.4983 or g.29647.CDS.6207 or g.29647.CDS.1894 or g.29647.CDS.2470 or g.29647.CDS.280 or g.29647.CDS.2748 or g.29647.CDS.1734 or g.29647.CDS.248 or g.29647.CDS.3117 or g.29647.CDS.1325 or g.29647.CDS.4080 or g.29647.CDS.4772 or g.29647.CDS.4796 or g.29647.CDS.3255 or g.29647.CDS.4522 or g.29647.CDS.5848 or g.29647.CDS.3300 or g.29647.CDS.2487 or g.29647.CDS.78 or g.29647.CDS.5626 or g.29647.CDS.5723 or g.29647.CDS.3165 or g.29647.CDS.5138 or g.29647.CDS.3137 or g.29647.CDS.3808

41. 8-methyl-3-hydroxy-decanoyl-ACP hydro-lyase
   8-methyl-3-hydroxy-decanoyl-ACP -> 8-methyl-trans-dec-2-enoyl-ACP + H2O  (cytosol)
   Genes: unknown gene

42. 8-methyl-trans-dec-2-enoyl-ACPNAD+ oxidoreductase (A-specific)
   8-methyl-trans-dec-2-enoyl-ACP + H+ + NADH -> 8-methyl-decanoyl-ACP + NAD+  (cytosol)
   Genes: g.29647.CDS.1422

43. 8-methyl-decanoyl-ACPmalonyl-[acyl-carrier-protein] C-acyltransferase (decarboxylating)
   8-methyl-decanoyl-ACP + H+ + Malonyl-[acyl-carrier protein] -> 10-methyl-3-oxo-dodecanoyl-ACP + acyl carrier protein + CO2  (cytosol)
   Genes: (g.29647.CDS.5355 or g.29647.CDS.3297) and g.29647.CDS.5371

44. 10-methyl-3-oxo-dodecanoyl-ACPNADP+ oxidoreductase
   10-methyl-3-oxo-dodecanoyl-ACP + H+ + NADPH <-> 10-methyl-3-hydroxy-dodecanoyl-ACP + NADP+  (cytosol)
   Genes: g.29647.CDS.2748 or g.29647.CDS.280 or g.29647.CDS.2470 or g.29647.CDS.248 or g.29647.CDS.1734 or g.29647.CDS.1325 or g.29647.CDS.3117 or g.29647.CDS.5923 or g.29647.CDS.4610 or g.29647.CDS.2025 or g.29647.CDS.4983 or g.29647.CDS.6207 or g.29647.CDS.1894 or g.29647.CDS.5723 or g.29647.CDS.5626 or g.29647.CDS.3165 or g.29647.CDS.5138 or g.29647.CDS.3137 or g.29647.CDS.3808 or g.29647.CDS.4772 or g.29647.CDS.4080 or g.29647.CDS.3255 or g.29647.CDS.4796 or g.29647.CDS.5848 or g.29647.CDS.4522 or g.29647.CDS.78 or g.29647.CDS.2487 or g.29647.CDS.3300

45. 10-methyl-3-hydroxy-dodecanoyl-ACP hydro-lyase
   10-methyl-3-hydroxy-dodecanoyl-ACP -> 10-methyl-trans-dodec-2-enoyl-ACP + H2O  (cytosol)
   Genes: unknown gene

46. 10-methyl-trans-dodec-2-enoyl-ACPNAD+ oxidoreductase (A-specific)
   10-methyl-trans-dodec-2-enoyl-ACP + H+ + NADH -> 10-methyl-dodecanoyl-ACP + NAD+  (cytosol)
   Genes: g.29647.CDS.1422

47. 10-methyl-dodecanoyl-ACPmalonyl-[acyl-carrier-protein] C-acyltransferase (decarboxylating)
   10-methyl-dodecanoyl-ACP + H+ + Malonyl-[acyl-carrier protein] -> 12-methyl-3-oxo-tetra-decanoyl-ACP + acyl carrier protein + CO2  (cytosol)
   Genes: (g.29647.CDS.3297 or g.29647.CDS.5355) and g.29647.CDS.5371

48. 12-methyl-3-oxo-tetra-decanoyl-ACPNADP+ oxidoreductase
   12-methyl-3-oxo-tetra-decanoyl-ACP + H+ + NADPH <-> 12-methyl-3-hydroxy-tetra-decanoyl-ACP + NADP+  (cytosol)
   Genes: g.29647.CDS.4610 or g.29647.CDS.5923 or g.29647.CDS.2025 or g.29647.CDS.4983 or g.29647.CDS.6207 or g.29647.CDS.1894 or g.29647.CDS.2470 or g.29647.CDS.2748 or g.29647.CDS.280 or g.29647.CDS.1734 or g.29647.CDS.248 or g.29647.CDS.3117 or g.29647.CDS.1325 or g.29647.CDS.4080 or g.29647.CDS.4772 or g.29647.CDS.4796 or g.29647.CDS.3255 or g.29647.CDS.4522 or g.29647.CDS.5848 or g.29647.CDS.3300 or g.29647.CDS.2487 or g.29647.CDS.78 or g.29647.CDS.5626 or g.29647.CDS.5723 or g.29647.CDS.3165 or g.29647.CDS.3808 or g.29647.CDS.5138 or g.29647.CDS.3137

49. 12-methyl-3-hydroxy-tetra-decanoyl-ACP hydro-lyase
   12-methyl-3-hydroxy-tetra-decanoyl-ACP -> 12-methyl-trans-tetra-dec-2-enoyl-ACP + H2O  (cytosol)
   Genes: unknown gene

50. 12-methyl-trans-tetra-dec-2-enoyl-ACPNAD+ oxidoreductase (A-specific)
   12-methyl-trans-tetra-dec-2-enoyl-ACP + H+ + NADH -> 12-methyl-tetra-decanoyl-ACP + NAD+  (cytosol)
   Genes: g.29647.CDS.1422

51. 12-methyl-tetra-decanoyl-ACPmalonyl-[acyl-carrier-protein] C-acyltransferase (decarboxylating)
   12-methyl-tetra-decanoyl-ACP + H+ + Malonyl-[acyl-carrier protein] -> 14-methyl-3-oxo-hexa-decanoyl-ACP + acyl carrier protein + CO2  (cytosol)
   Genes: (g.29647.CDS.5355 or g.29647.CDS.3297) and g.29647.CDS.5371

52. 14-methyl-3-oxo-hexa-decanoyl-ACPNADP+ oxidoreductase
   14-methyl-3-oxo-hexa-decanoyl-ACP + H+ + NADPH <-> 14-methyl-3-hydroxy-hexa-decanoyl-ACP + NADP+  (cytosol)
   Genes: g.29647.CDS.1734 or g.29647.CDS.248 or g.29647.CDS.2470 or g.29647.CDS.280 or g.29647.CDS.2748 or g.29647.CDS.1325 or g.29647.CDS.3117 or g.29647.CDS.2025 or g.29647.CDS.4610 or g.29647.CDS.5923 or g.29647.CDS.1894 or g.29647.CDS.6207 or g.29647.CDS.4983 or g.29647.CDS.3165 or g.29647.CDS.5626 or g.29647.CDS.5723 or g.29647.CDS.5138 or g.29647.CDS.3137 or g.29647.CDS.3808 or g.29647.CDS.4796 or g.29647.CDS.3255 or g.29647.CDS.4080 or g.29647.CDS.4772 or g.29647.CDS.3300 or g.29647.CDS.78 or g.29647.CDS.2487 or g.29647.CDS.4522 or g.29647.CDS.5848

53. 14-methyl-3-hydroxy-hexa-decanoyl-ACP hydro-lyase
   14-methyl-3-hydroxy-hexa-decanoyl-ACP -> 14-methyl-trans-hexa-dec-2-enoyl-ACP + H2O  (cytosol)
   Genes: unknown gene

54. 14-methyl-trans-hexa-dec-2-enoyl-ACPNAD+ oxidoreductase (A-specific)
   14-methyl-trans-hexa-dec-2-enoyl-ACP + H+ + NADH -> 14-methyl-hexa-decanoyl-ACP + NAD+  (cytosol)
   Genes: g.29647.CDS.1422

55. enoyl-[acyl-carrier-protein] reductase (NADH) (n-C10:0), EC 2.3.1.-
   H+ + NADH + trans-Dec-2-enoyl-[acyl-carrier protein] -> Decanoyl-ACP (n-C10:0ACP) + NAD+  (cytosol)
   Genes: g.29647.CDS.1422

56. 3-oxoacyl-[acyl-carrier-protein] synthase (n-C12:0), EC 2.3.1.86
   Decanoyl-ACP (n-C10:0ACP) + H+ + Malonyl-[acyl-carrier protein] -> 3-Oxododecanoyl-[acyl-carrier protein] + acyl carrier protein + CO2  (cytosol)
   Genes: ((g.29647.CDS.3297 or g.29647.CDS.5355) and g.29647.CDS.5371) or g.29647.CDS.4923

57. 3-oxoacyl-[acyl-carrier-protein] reductase (n-C12:0), EC 1.1.1.100, 2.3.1.-, 2.3.1.85
   3-Oxododecanoyl-[acyl-carrier protein] + H+ + NADPH <-> (R)-3-Hydroxydodecanoyl-[acyl-carrier protein] + NADP+  (cytosol)
   Genes: (g.29647.CDS.280 or g.29647.CDS.2748 or g.29647.CDS.2470 or g.29647.CDS.248 or g.29647.CDS.1734 or g.29647.CDS.3117 or g.29647.CDS.1325 or g.29647.CDS.5923 or g.29647.CDS.4610 or g.29647.CDS.2025 or g.29647.CDS.6207 or g.29647.CDS.4983 or g.29647.CDS.1894 or g.29647.CDS.5723 or g.29647.CDS.5626 or g.29647.CDS.3165 or g.29647.CDS.5138 or g.29647.CDS.3137 or g.29647.CDS.3808 or g.29647.CDS.4772 or g.29647.CDS.4080 or g.29647.CDS.3255 or g.29647.CDS.4796 or g.29647.CDS.5848 or g.29647.CDS.4522 or g.29647.CDS.78 or g.29647.CDS.2487 or g.29647.CDS.3300) or g.29647.CDS.5527

58. 10-methyl-trans-undec-2-enoyl-ACPNAD+ oxidoreductase (A-specific)
   10-methyl-trans-undec-2-enoyl-ACP + H+ + NADH -> 10-methyl-undecanoyl-ACP + NAD+  (cytosol)
   Genes: g.29647.CDS.1422

59. 10-methyl-undecanoyl-ACPmalonyl-[acyl-carrier-protein] C-acyltransferase (decarboxylating)
   10-methyl-undecanoyl-ACP + H+ + Malonyl-[acyl-carrier protein] -> 12-methyl-3-oxo-tridecanoyl-ACP + acyl carrier protein + CO2  (cytosol)
   Genes: (g.29647.CDS.3297 or g.29647.CDS.5355) and g.29647.CDS.5371

60. 12-methyl-3-oxo-tridecanoyl-ACPNADP+ oxidoreductase
   12-methyl-3-oxo-tridecanoyl-ACP + H+ + NADPH <-> 12-methyl-3-hydroxy-tridecanoyl-ACP + NADP+  (cytosol)
   Genes: g.29647.CDS.2025 or g.29647.CDS.4610 or g.29647.CDS.5923 or g.29647.CDS.1894 or g.29647.CDS.6207 or g.29647.CDS.4983 or g.29647.CDS.1734 or g.29647.CDS.248 or g.29647.CDS.2470 or g.29647.CDS.280 or g.29647.CDS.2748 or g.29647.CDS.1325 or g.29647.CDS.3117 or g.29647.CDS.4796 or g.29647.CDS.3255 or g.29647.CDS.4080 or g.29647.CDS.4772 or g.29647.CDS.3300 or g.29647.CDS.78 or g.29647.CDS.2487 or g.29647.CDS.4522 or g.29647.CDS.5848 or g.29647.CDS.3165 or g.29647.CDS.5723 or g.29647.CDS.5626 or g.29647.CDS.3137 or g.29647.CDS.5138 or g.29647.CDS.3808

Subsystem: Fatty acid synthesis